# Vancomycin resistance - Riemerella anatipestifer RA-GD
KEGG pathway rar01502
Organism: Riemerella anatipestifer RA-GD (Prokaryotes > Bacteria > Bacteroidota > Riemerella)
Derived from the reference map by orthology, which does not show that the pathway is active here.
Class: Human Diseases > Drug resistance: antimicrobial

Vancomycin (VCM) is a glycopeptide antibiotic agent that inhibits the synthesis of peptidolgycan in the production of bacterial cell walls. It is active in most Gram-positive bacteria and acts by binding to the D-Ala-D-Ala C-terminus of pentapeptide, thus blocking the addition of subunits to the peptidoglycan backbone. The resistance to VCM was first described among enterococci in the late 1980s in Europe. Subsequently, vancomycin-resistant enteococci (VRE) have been observed in many countries. The genes encoding resistance are carried on plasmids that can tranfer themselves from cell to cell and on tranponsons that can jump from plamids to the chromosome. Up to now, at least six resistance operon types are characterized, namely VanA, VanB, VanC, VanD, VanE and VanG. The VanA and VanB operons are detected on plasmids or in the chromosome, whereas the rest are found in the chromosome. In addition, Streptomyces, which is non-pathogenic, non-glycopeptide-producing actinomycete, also shows high-level resistance to VCM. In Streptomyces, novel genes (vanK and vanJ) are characterized with no counterparts found in the resistance clusters of pathogenic bacteria. The expression of vancomycin resistance pathway is induced by the VanS-VanR two component system, and D-Ala-D-Lac or D-Ala-D-Ser dipsipeptides are formed in place of D-Ala-D-Ala dipeptide. Thus, VCM cannot bind to pentadepsipeptide[D-Lac] or pentadepsipeptide[D-Ser]. The D-Ala-D-Lac variation shows high levels of resistance to VCM, especially in VanA type, wheras the D-Ala-D-Ser variation shows low levels of resistance. The modified pepidoglycan can interact with cross-linking enzymes (PBPs), thus cell wall is successfully formed.

Genes
- RIA_0609: D-alanine-D-alanine ligase related ATP-grasp enzyme [K01921; EC 6.3.2.4]
- RIA_1067: Alanine racemase [K01798; EC 5.1.1.1, 6.3.2.10]
- RIA_0050: UDP-N-acetylmuramyl pentapeptide synthase [K01929; EC 6.3.2.10]
- RIA_1186: UDP-N-acetylmuramyl pentapeptide phosphotransferase/UDP-N-acetylglucosamine-1-phosphate transferase [K01000; EC 2.7.8.13]
- RIA_1189: UDP-N-acetylglucosamine:LPS N-acetylglucosamine transferase [K02563; EC 2.4.1.227]
